One subsystem of Gut microbiome atlas model msp_0087, a genome-scale metabolic model of Lachnospira pectinoschiza (metagenomic species pangenome msp_0087): 41 reactions.
The model file names no subsystems; reactions are grouped by the subsystem or pathway that their identifiers have in BiGG, VMH, KEGG or MetaCyc, so a group may be only a fragment of its pathway.

1. Acetyl-CoA:carbon-dioxide ligase (ADP-forming), EC 6.4.1.2
   ATP + Acetyl-CoA + H2CO3 <=> ADP + Phosphate + H+ + Malonyl-CoA  (cytosol)

2. malonyl-ACP:[acyl-carrier-protein] transferase, EC 2.3.1.0, 2.3.1.39, 2.3.1.85, 2.3.1.86
   Malonyl-CoA + ACP <=> CoA + Malonyl-acyl-carrierprotein-  (cytosol)

3. Octanoyl-[acyl-carrier protein]:malonyl-[acyl-carrier-protein], EC 2.3.1.41, 2.3.1.85, 2.3.1.86, 2.3.1.179, 2.3.1.180
   H+ + Octanoyl-ACP + Malonyl-acyl-carrierprotein- => CO2 + 3-oxodecanoyl-acp + ACP  (cytosol)

4. (3R)-3-Hydroxydecanoyl-[acyl-carrier-protein]:NADP+ oxidoreductase, EC 1.1.1.100, 2.3.1.85, 2.3.1.86
   NADPH + H+ + 3-oxodecanoyl-acp => NADP + (R)-3-Hydroxydecanoyl-[acyl-carrier protein]  (cytosol)

5. (3R)-3-Hydroxybutanoyl-[acyl-carrier-protein] hydro-lyase, EC 2.3.1.85, 2.3.1.86, 4.2.1.58, 4.2.1.60, 4.2.1.61
   (R)-3-Hydroxydecanoyl-[acyl-carrier protein] <=> H2O + (2E)-Decenoyl-[acp]  (cytosol)

6. Decanoyl-[acyl-carrier protein]:malonyl-CoA, EC 1.3.1.9, 2.3.1.86
   NADH + H+ + (2E)-Decenoyl-[acp] => NAD + Decanoyl-ACP  (cytosol)

7. Decanoyl-[acyl-carrier protein]:malonyl-[acyl-carrier-protein], EC 2.3.1.41, 2.3.1.85, 2.3.1.86, 2.3.1.179, 2.3.1.180
   H+ + Decanoyl-ACP + Malonyl-acyl-carrierprotein- => CO2 + 3-oxododecanoyl-acp + ACP  (cytosol)

8. (3R)-3-Hydroxydodecanoyl-[acyl-carrier-protein]:NADP+ oxidoreductase, EC 1.1.1.100, 2.3.1.85, 2.3.1.86
   NADPH + H+ + 3-oxododecanoyl-acp => NADP + D-3-Hydroxydodecanoyl-[acp]  (cytosol)

9. (3R)-3-Hydroxybutanoyl-[acyl-carrier-protein] hydro-lyase, EC 2.3.1.85, 2.3.1.86, 4.2.1.58, 4.2.1.60, 4.2.1.61
   D-3-Hydroxydodecanoyl-[acp] <=> H2O + (2E)-Dodecenoyl-[acp]  (cytosol)

10. Dodecanoyl-[acyl-carrier protein]:malonyl-CoA, EC 1.3.1.9, 2.3.1.86
   NADH + H+ + (2E)-Dodecenoyl-[acp] => NAD + Dodecanoyl-ACP  (cytosol)

11. dodecanoyl-[acyl-carrier-protein]:malonyl-[acyl-carrier-protein], EC 2.3.1.41, 2.3.1.85, 2.3.1.86, 2.3.1.179, 2.3.1.180
   H+ + Dodecanoyl-ACP + Malonyl-acyl-carrierprotein- => CO2 + 3-oxotetradecanoyl-acp + ACP  (cytosol)

12. (3R)-3-Hydroxytetradecanoyl-[acyl-carrier-protein]:NADP+, EC 1.1.1.100, 2.3.1.85, 2.3.1.86
   NADPH + H+ + 3-oxotetradecanoyl-acp => NADP + HMA  (cytosol)

13. (3R)-3-Hydroxypalmitoyl-[acyl-carrier-protein] hydro-lyase, EC 2.3.1.85, 2.3.1.86, 4.2.1.61
   HMA <=> H2O + (2E)-Tetradecenoyl-[acp]  (cytosol)

14. Tetradecanoyl-[acyl-carrier protein]:malonyl-CoA, EC 1.3.1.9, 2.3.1.86
   NADH + H+ + (2E)-Tetradecenoyl-[acp] => NAD + Myristoyl-ACP  (cytosol)

15. Tetradecanoyl-[acyl-carrier protein]:malonyl-[acyl-carrier-protein], EC 2.3.1.41, 2.3.1.85, 2.3.1.86, 2.3.1.179, 2.3.1.180
   H+ + Myristoyl-ACP + Malonyl-acyl-carrierprotein- => CO2 + 3-oxohexadecanoyl-acp + ACP  (cytosol)

16. (3R)-3-Hydroxypalmitoyl-[acyl-carrier-protein]:NADP+ oxidoreductase, EC 1.1.1.100, 2.3.1.85, 2.3.1.86
   NADPH + H+ + 3-oxohexadecanoyl-acp => NADP + R-3-hydroxypalmitoyl-acyl-carrierprotein-  (cytosol)

17. (3R)-3-Hydroxypalmitoyl-[acyl-carrier-protein] hydro-lyase, EC 2.3.1.85, 2.3.1.86, 4.2.1.61
   R-3-hydroxypalmitoyl-acyl-carrierprotein- <=> H2O + (2E)-Hexadecenoyl-[acp]  (cytosol)

18. Hexadecanoyl-[acyl-carrier protein]:malonyl-CoA, EC 1.3.1.9, 2.3.1.86
   NADH + H+ + (2E)-Hexadecenoyl-[acp] => NAD + hexadecanoyl-acp  (cytosol)

19. Oleoyl-[acyl-carrier-protein] hydrolase, EC 2.3.1.85, 3.1.2.14
   H2O + hexadecanoyl-acp => H+ + Palmitate + ACP  (cytosol)

20. Palmitate:CoA ligase (AMP-forming), EC 6.2.1.3
   ATP + CoA + H+ + Palmitate => PPi + AMP + Palmitoyl-CoA  (cytosol)

21. fatty-acyl-ACP hydrolase, EC 3.1.2.14
   H2O + Myristoyl-ACP => H+ + Myristic acid + ACP  (cytosol)

22. Dodecanoyl-[acyl-carrier-protein] hydrolase, EC 3.1.2.21, 3.1.2.14
   H2O + Dodecanoyl-ACP => H+ + ddca + ACP  (cytosol)

23. fatty-acyl-ACP hydrolase, EC 3.1.2.14, 3.1.2.-
   H2O + Decanoyl-ACP => H+ + Decanoate + ACP  (cytosol)

24. butyryl-[acyl-carrier protein]:malonyl-[acyl-carrier-protein], EC 2.3.1.41, 2.3.1.85, 2.3.1.86, 2.3.1.179, 2.3.1.180
   H+ + Butyryl-ACP + Malonyl-acyl-carrierprotein- => CO2 + 3-Oxohexanoyl-[acp] + ACP  (cytosol)

25. (3R)-3-Hydroxyhexanoyl-[acyl-carrier-protein]:NADP+ oxidoreductase, EC 1.1.1.100, 2.3.1.85, 2.3.1.86
   NADPH + H+ + 3-Oxohexanoyl-[acp] => NADP + D-3-Hydroxyhexanoyl-[acp]  (cytosol)

26. (3R)-3-Hydroxybutanoyl-[acyl-carrier-protein] hydro-lyase, EC 2.3.1.85, 2.3.1.86, 4.2.1.58
   D-3-Hydroxyhexanoyl-[acp] <=> H2O + (2E)-Hexenoyl-[acp]  (cytosol)

27. Hexanoyl-[acyl-carrier protein]:malonyl-CoA, EC 1.3.1.9, 2.3.1.86
   NADH + H+ + (2E)-Hexenoyl-[acp] => NAD + Hexanoyl-ACP  (cytosol)

28. hexanoyl-[acyl-carrier protein]:malonyl-[acyl-carrier-protein], EC 2.3.1.41, 2.3.1.85, 2.3.1.86, 2.3.1.179, 2.3.1.180
   H+ + Hexanoyl-ACP + Malonyl-acyl-carrierprotein- => CO2 + 3-oxooctanoyl-acp + ACP  (cytosol)

29. (3R)-3-Hydroxyoctanoyl-[acyl-carrier-protein]:NADP+ oxidoreductase, EC 1.1.1.100, 2.3.1.85, 2.3.1.86
   NADPH + H+ + 3-oxooctanoyl-acp => NADP + (R)-3-Hydroxyoctanoyl-[acyl-carrier protein]  (cytosol)

30. (3R)-3-Hydroxybutanoyl-[acyl-carrier-protein] hydro-lyase, EC 2.3.1.85, 2.3.1.86, 4.2.1.58, 4.2.1.59, 4.2.1.61
   (R)-3-Hydroxyoctanoyl-[acyl-carrier protein] <=> H2O + (2E)-Octenoyl-[acp]  (cytosol)

31. Octanoyl-[acyl-carrier protein]:malonyl-CoA, EC 1.3.1.9, 2.3.1.86
   NADH + H+ + (2E)-Octenoyl-[acp] => NAD + Octanoyl-ACP  (cytosol)

32. fatty-acyl-ACP hydrolase, EC 3.1.2.14, 3.1.2.-
   H2O + Octanoyl-ACP => H+ + octanoate + ACP  (cytosol)

33. Acyl-[acyl-carrier-protein]:malonyl-[acyl-carrier-protein], EC 2.3.1.41, 2.3.1.85, 2.3.1.86, 2.3.1.179, 2.3.1.180
   H+ + Malonyl-acyl-carrierprotein- + Acetyl-ACP => CO2 + Acetoacetyl-ACP + ACP  (cytosol)

34. (3R)-3-Hydroxybutanoyl-[acyl-carrier protein]:NADP+ oxidoreductase, EC 1.1.1.100, 2.3.1.85, 2.3.1.86
   NADP + (R)-3-Hydroxybutanoyl-[acyl-carrier protein] <=> NADPH + H+ + Acetoacetyl-ACP  (cytosol)

35. (3R)-3-Hydroxybutanoyl-[acyl-carrier-protein] hydro-lyase, EC 4.2.1.58
   (R)-3-Hydroxybutanoyl-[acyl-carrier protein] <=> H2O + But-2-enoyl-[acyl-carrier protein]  (cytosol)

36. Butyryl-[acyl-carrier protein]:malonyl-CoA, EC 1.3.1.9, 2.3.1.86
   NADH + H+ + But-2-enoyl-[acyl-carrier protein] => NAD + Butyryl-ACP  (cytosol)

37. Oleoyl-[acyl-carrier-protein] hydrolase, EC 3.1.2.14
   H2O + Octadecenoyl-ACP => H+ + Oleate + ACP  (cytosol)

38. 3oxoacyl-acp reductase (c18:0), EC 1.1.1.100
   NADPH + H+ + 3-Oxostearoyl-[acp] => NADP + 3-Hydroxystearoyl-[acp]  (cytosol)

39. 3hydroxyacyl-acp dehydratase (c18:0), EC 4.2.1.-
   H2O + (2E)-Octadecenoyl-[acp] => 3-Hydroxystearoyl-[acp]  (cytosol)

40. rxn07579, EC 1.3.1.-
   NADH + H+ + (2E)-Octadecenoyl-[acp] => NAD + Stearoyl-[acyl-carrier protein]  (cytosol)

41. fatty-acyl-ACP hydrolase, EC 3.1.2.14
   H2O + Octadecanoyl-ACP => H+ + ocdca + ACP  (cytosol)

Subsystem: Fatty acid biosynthesis